SRR9220687.asm1 (Gibbons-Lab/2021_microbiome_course_data): Reactions with no subsystem
Organism: an organism or community that the file does not name
46 reactions and 29 genes.

1. Aryl alcohol dehydrogenase
   NADH + Phenylacetaldehyde <=> NAD+ + Phenylethyl alcohol  (cytosol)
   Genes: k141_12_381

2. Acetyl diaminopimelate deacetylase
   N6 Acetyl LL 2 6 diaminoheptanedioate + H2O + H+ => LL-2,6-Diaminoheptanedioate + Acetate  (cytosol)
   Genes: k141_14_20

3. Metb1 (rev)
   O Acetyl L homoserine + L-Cysteine <=> Acetate + L-Cystathionine + H+  (cytosol)
   Genes: k141_12_40

4. Phosphomethylpyrimidine synthase
   5-amino-1-(5-phospho-D-ribosyl)imidazole + S-Adenosyl-L-methionine => 4-Amino-2-methyl-5-phosphomethylpyrimidine + Carbon monoxide + 5'-Deoxyadenosine + Formate + H+ + L-Methionine  (cytosol)
   Genes: k141_12_339

5. 4-amino-5-hydroxymethyl-2-methylpyrimidine 5-phosphotransferase (ATP)
   4-Amino-2-methyl-5-phosphomethylpyrimidine + ATP => 2-Methyl-4-amino-5-hydroxymethylpyrimidine diphosphate + ADP + H+  (cytosol)

6. Biomass reaction
   0.000223 10-Formyltetrahydrofolate + 0.513689 L-Alanine + 0.000223 S-Adenosyl-L-methionine + 0.295792 L-Arginine + 0.241055 L-Asparagine + 0.241055 L-Aspartate + 54.1248 ATP + 0.005205 Calcium + 0.005205 Chloride + 0.000576 CoA + 0.0001 Co2+ + 0.133508 CTP + 0.000709 Copper + 0.09158 L-Cysteine + 0.026166 DATP + 0.027017 DCTP + 0.027017 DGTP + 0.026166 DTTP + 0.000223 FAD + 0.006715 Fe2+ + 0.007808 Iron (Fe3+) + 0.26316 L-Glutamine + 0.26316 L-Glutamate + 0.612638 Glycine + 0.215096 GTP + 48.6015 H2O + 0.094738 L-Histidine + 0.290529 L-Isoleucine + 0.195193 Potassium + 0.450531 L-Leucine + 0.343161 L-Lysine + 0.153686 L-Methionine + 0.008675 Magnesium + 0.000223 5,10-Methylenetetrahydrofolate + 0.000691 Manganese + 0.0001 Menaquinol 8 + 0.001831 NAD+ + 0.000447 NADP+ + 0.185265 L-Phenylalanine + 0.221055 L-Proline + 0.000223 Pyridoxal 5'-phosphate + 0.000223 Riboflavin C17H20N4O6 + 0.215792 L-Serine + 0.004338 Sulfate + 0.000223 5,6,7,8-Tetrahydrofolate + 0.000223 Thiamine diphosphate + 0.253687 L-Threonine + 0.056843 L-Tryptophan + 0.137896 L-Tyrosine + 0.1 Undecaprenyl-diphospho-N-acetylmuramoyl-(N-acetylglucosamine)-L-ala-D-glu-meso-2,6-diaminopimeloyl-D-ala-D-ala + 0.144104 UTP + 0.423162 L-Valine + 0.000341 Zinc => 53.95 ADP + 53.95 H+ + 53.9457 Phosphate + 0.773903 Diphosphate  (cytosol)

7. Phosphoribosylaminoimidazole carboxylase
   5-amino-1-(5-phospho-D-ribosyl)imidazole + ATP + CO2 + H2O => 5-Carboxyamino-1-(5-phospho-D-ribosyl)imidazole + ADP + 2 H+ + Phosphate  (cytosol)
   Genes: k141_12_52

8. Phosphoribosylaminoimidazole carboxymutase
   5-Carboxyamino-1-(5-phospho-D-ribosyl)imidazole => 5-amino-1-(5-phospho-D-ribosyl)imidazole-4-carboxylate  (cytosol)
   Genes: k141_12_51

9. Anthranilate synthase (NH3)
   Chorismate + Ammonia => Anthranilate + H2O + Pyruvate  (cytosol)
   Genes: k141_12_461 and k141_21_53

10. Pyruvate acetaldehydetransferase (decarboxylating)
   2 H+ + Pyruvate + Thiamine diphosphate => 2-(alpha-Hydroxyethyl)thiamine diphosphate + CO2  (cytosol)
   Genes: k141_21_252 and k141_21_253

11. 2-aceto-2-hydroxybutanoate synthase
   2-(alpha-Hydroxyethyl)thiamine diphosphate + 2-Oxobutanoate => (S)-2-Aceto-2-hydroxybutanoate + H+ + Thiamine diphosphate  (cytosol)
   Genes: k141_21_252 and k141_21_253

12. PDC
   2-(alpha-Hydroxyethyl)thiamine diphosphate <=> Acetaldehyde + Thiamine diphosphate  (cytosol)

13. Acetolactate synthase
   2-(alpha-Hydroxyethyl)thiamine diphosphate + Pyruvate => (S)-2-Acetolactate + H+ + Thiamine diphosphate  (cytosol)
   Genes: k141_21_252 and k141_21_253

14. L-asparaginase
   L-Asparagine + H2O => L-Aspartate + H+ + Ammonia  (cytosol)
   Genes: k141_14_211

15. CTP synthase (NH3)
   ATP + Ammonia + UTP => ADP + CTP + H+ + Phosphate  (cytosol)
   Genes: k141_12_274

16. Cysteine lyase (nadph)
   L-Cysteine + H+ + NADPH => L-Alanine + Hydrogen sulfide + NADP+  (cytosol)
   Genes: k141_12_279

17. Diaminohydroxyphosphoribosylaminopyrimidine deaminase
   2 5 Diamino 6 hydroxy 4 5 phosphoribosylamino pyrimidine + H2O => 5-Amino-6-(5'-phosphoribosylamino)uracil + Ammonia  (cytosol)
   Genes: k141_21_464

18. FGFT
   N2-Formyl-N1-(5-phospho-D-ribosyl)glycinamide + 2 H+ + 5,6,7,8-Tetrahydrofolate => N1-(5-Phospho-D-ribosyl)glycinamide + H2O + 5,10-Methenyltetrahydrofolate  (cytosol)
   Genes: k141_12_68

19. Flavodoxin reductase (NADPH), EC 1.19.1.1
   Flavodoxin (oxidized) - obsolete + H+ + NADPH => Flavodoxin (reduced) - obsolete + NADP+  (cytosol)

20. Aldose 1 epimerase
   D-Galactose <=> Alpha D galactose  (cytosol)

21. Galactokinase
   Alpha D galactose + ATP => ADP + Alpha-D-Galactose 1-phosphate + H+  (cytosol)
   Genes: k141_4_57

22. Glutamine synthetase
   ATP + L-Glutamate + Ammonia => ADP + L-Glutamine + Phosphate  (cytosol)
   Genes: k141_12_530

23. Glutamyl tRNA synthetase
   ATP + L-Glutamate + TRNA (Glu) => AMP + L-Glutamyl-tRNA(Glu) + Diphosphate  (cytosol)
   Genes: k141_21_212

24. Glycine oxidase
   Glycine + H2O + O2 => Glyoxylate + Hydrogen peroxide + H+ + Ammonia  (cytosol)
   Genes: k141_21_106

25. Glutaredoxin reductase, EC 1.8.4.2
   Glutaredoxin (oxidized) + 2 Reduced glutathione => Glutaredoxin (reduced) + Oxidized glutathione  (cytosol)

26. Carboxylic acid dissociation
   H+ + Bicarbonate <=> Carbonic acid  (cytosol)
   Genes: none (spontaneous)

27. Histidinol dehydrogenase
   L-Histidinol + NAD+ => 2 H+ + L-Histidinal + NADH  (cytosol)
   Genes: k141_14_161

28. Histidinal dehydrogenase
   H2O + L-Histidinal + NAD+ => H+ + L-Histidine + NADH  (cytosol)
   Genes: k141_14_161

29. Hydroxymethylbilane synthase
   H2O + 4 Porphobilinogen => 4 H+ + Hydroxymethylbilane + 4 Ammonia  (cytosol)

30. 2C-methyl-D-erythritol 2,4 cyclodiphosphate dehydratase (FRDX)
   2-C-methyl-D-erythritol 2,4-cyclodiphosphate + 2 Reduced ferredoxin + H+ => 2 Oxidized ferredoxin + 1-hydroxy-2-methyl-2-(E)-butenyl 4-diphosphate + H2O  (cytosol)
   Genes: k141_14_196

31. NADH peroxidase, EC 1.11.1.1
   Hydrogen peroxide + H+ + NADH => 2 H2O + NAD+  (cytosol)
   Genes: k141_7_31 or (k141_7_30 and k141_7_31)

32. Prenyl transferase
   Farnesyl diphosphate + 4 Isopentenyl diphosphate => All-trans-Heptaprenyl diphosphate + 4 Diphosphate  (cytosol)
   Genes: k141_14_49

33. L-threonine deaminase
   L-Threonine => 2-Oxobutanoate + H+ + Ammonia  (cytosol)
   Genes: k141_8_4

34. Tryptophan synthase
   C'-(3-Indolyl)-glycerol 3-phosphate => Glyceraldehyde 3-phosphate + Indole  (cytosol)
   Genes: k141_12_459 and k141_12_460

35. Tryptophan synthase
   Indole + L-Serine <=> H2O + L-Tryptophan  (cytosol)
   Genes: k141_12_459 and k141_12_460

36. Aromatic amino acid aminotransferase phenylalanine
   Indolepyruvate + L-Phenylalanine <=> Phenylpyruvate + L-Tryptophan  (cytosol)
   Genes: k141_7_19

37. Aromatic amino acid aminotransferase phenylalanine
   4-Methyl-2-oxopentanoate + L-Phenylalanine <=> L-Leucine + Phenylpyruvate  (cytosol)
   Genes: k141_7_19

38. Aromatic amino acid aminotransferase tryptophan
   4-Methyl-2-oxopentanoate + L-Tryptophan <=> Indolepyruvate + L-Leucine  (cytosol)
   Genes: k141_7_19

39. Aromatic amino acid aminotransferase tryptophan
   (S)-3-Methyl-2-oxopentanoate + L-Tryptophan <=> L-Isoleucine + Indolepyruvate  (cytosol)
   Genes: k141_7_19

40. Aromatic amino acid aminotransferase phenylalanine
   (S)-3-Methyl-2-oxopentanoate + L-Phenylalanine <=> L-Isoleucine + Phenylpyruvate  (cytosol)
   Genes: k141_7_19

41. Aromatic amino acid aminotransferase tyrosine
   (S)-3-Methyl-2-oxopentanoate + L-Tyrosine <=> 3-(4-Hydroxyphenyl)pyruvate + L-Isoleucine  (cytosol)
   Genes: k141_7_19

42. Aromatic amino acid aminotransferase tyrosine
   4-Methyl-2-oxopentanoate + L-Tyrosine <=> 3-(4-Hydroxyphenyl)pyruvate + L-Leucine  (cytosol)
   Genes: k141_7_19

43. Aromatic amino acid aminotransferase tyrosine
   Phenylpyruvate + L-Tyrosine <=> 3-(4-Hydroxyphenyl)pyruvate + L-Phenylalanine  (cytosol)
   Genes: k141_7_19

44. Aromatic amino acid aminotransferase tyrosine
   Indolepyruvate + L-Tyrosine <=> 3-(4-Hydroxyphenyl)pyruvate + L-Tryptophan  (cytosol)
   Genes: k141_7_19

45. L-phenylalanine oxidoreductase (decarboxylating)
   O2 + L-Phenylalanine => CO2 + H2O + 2 Phenylacetamide  (cytosol)

46. Amidase
   H2O + 2 Phenylacetamide => H+ + Ammonia + Phenylacetic acid  (cytosol)
   Genes: k141_17_23

Genes: k141_12_381, k141_21_252, k141_21_253, k141_14_20, k141_12_339, k141_12_52, k141_12_51, k141_17_23, k141_12_461, k141_21_53, k141_14_211, k141_12_274, k141_12_279, k141_21_464, k141_12_68, k141_4_57, k141_12_530, k141_21_212, k141_21_106, k141_14_161, k141_14_196, k141_12_40, k141_7_31, k141_7_30, k141_14_49, k141_8_4, k141_12_459, k141_12_460, k141_7_19